De Novo Triacylglycerol Biosynthesis TG(18:1(9Z)/22:5(7Z,10Z,13Z,16Z,19Z)/20:4(5Z,8Z,11Z,14Z)) (SMP0022539, PW023414)

Organism: Homo sapiens
Category: Metabolite Pathway / Metabolic

Steps
1. NADH + Dihydroxyacetone phosphate + Hydrogen Ion => NAD + Glycerol 3-phosphate; catalyst: Glycerol-3-phosphate dehydrogenase [NAD(+)], cytoplasmic (GPD1)
2. Oleoyl-CoA + Glycerol 3-phosphate => Coenzyme A + LPA(18:1(9Z)/0:0); catalyst: Glycerol-3-phosphate acyltransferase 1, mitochondrial (GPAM)
3. Clupanodonoyl-CoA + LPA(18:1(9Z)/0:0) => Coenzyme A + PA(18:1(9Z)/22:5(7Z,10Z,13Z,16Z,19Z)); catalyst: 1-acyl-sn-glycerol-3-phosphate acyltransferase alpha (AGPAT1)
4. Water + PA(18:1(9Z)/22:5(7Z,10Z,13Z,16Z,19Z)) => DG(18:1(9Z)/22:5(7Z,10Z,13Z,16Z,19Z)/0:0) + Phosphate; catalyst: Phosphatidate phosphatase LPIN1 (LPIN1)
5. DG(18:1(9Z)/22:5(7Z,10Z,13Z,16Z,19Z)/0:0) + Arachidonyl-CoA => Coenzyme A + TG(18:1(9Z)/22:5(7Z,10Z,13Z,16Z,19Z)/20:4(5Z,8Z,11Z,14Z)); catalyst: Diacylglycerol O-acyltransferase 1 (DGAT1)

Linked pathways
Glycolysis via Dihydroxyacetone phosphate

Proteins
Glycerol-3-phosphate acyltransferase 1, mitochondrial (GPAM, Q9HCL2); Glycerol-3-phosphate dehydrogenase [NAD(+)], cytoplasmic (GPD1, P21695); 1-acyl-sn-glycerol-3-phosphate acyltransferase alpha (AGPAT1, Q99943); Diacylglycerol O-acyltransferase 1 (DGAT1, O75907); Phosphatidate phosphatase LPIN1 (LPIN1, Q14693)

Metabolites
Arachidonyl-CoA; Clupanodonoyl-CoA; Coenzyme A; DG(18:1(9Z)/22:5(7Z,10Z,13Z,16Z,19Z)/0:0); Dihydroxyacetone phosphate; Glycerol 3-phosphate; Hydrogen Ion; LPA(18:1(9Z)/0:0); NAD; NADH; Oleoyl-CoA; PA(18:1(9Z)/22:5(7Z,10Z,13Z,16Z,19Z)); Phosphate; TG(18:1(9Z)/22:5(7Z,10Z,13Z,16Z,19Z)/20:4(5Z,8Z,11Z,14Z)); Water

Description
A triglyceride (TG, triacylglycerol, TAG, or triacylglyceride) is an ester derived from glycerol and three fatty acids. Triglycerides are the main constituents of body fat in humans and other animals, as well as vegetable fat. They are also present in the blood to enable the bidirectional transference of adipose fat and blood glucose from the liver, and are a major component of human skin oils. (Wikipedia) De novo biosynthesis of triglycerides is also known as the phosphatidic acid pathway, and it is mainly associated with the liver and adipose tissue. All membrane-localized enzymes are coloured dark green in the image. First, dihydroxyacetone phosphate (or glycerone phosphate) from glycolysis is used by the cytosolic enzyme glycerol-3-phosphate dehydrogenase [NAD(+)] to synthesize sn-glycerol 3-phosphate. Second, the mitochondrial outer membrane enzyme glycerol-3-phosphate acyltransferase esterifies an acyl-group to the sn-1 position of sn-glycerol 3-phosphate to form 1-acyl-sn-glycerol 3-phosphate (lysophosphatidic acid or LPA). The next three steps are localized to the endoplasmic reticulum membrane. The enzyme 1-acyl-sn-glycerol-3-phosphate acyltransferase converts LPA into phosphatidic acid (1,2-diacyl-sn-glycerol 3-phosphate) by esterifying an acyl-group to the sn-2 position of the glycerol backbone. Next, magnesium-dependent phosphatidate phosphatase catalyzes the conversion of phosphatidic acid into diacylglycerol. Last, the enzyme diacylglycerol O-acyltransferase synthesizes triacylglycerol from diacylglycerol and a fatty acyl-CoA.

References
PMID 18238778, PMID 21873652, PMID 16214399, PMID 8944226, PMID 24549054, PMID 7772607, PMID 14702039, PMID 17974005